Glycolysis / Gluconeogenesis in Anaerobaculum mobile (strain ATCC BAA-54 / DSM 13181 / NGA)
Subsystem of Path2Models BMID000000142336, a genome-scale metabolic model of Anaerobaculum mobile (strain ATCC BAA-54 / DSM 13181 / NGA). It holds 35 reactions and 47 genes.
The model assigns no subsystems; reactions are grouped by the KEGG pathway of their KEGG reaction, so a group may be only a fragment of its pathway. Arrows are two-way because the pipeline did not curate directions.

1. D-fructose-1,6-bisphosphate D-glyceraldehyde-3-phosphate-lyase (glycerone-phosphate-forming) (MNXR2184_i), EC 4.1.2.13
   D-fructofuranose 1,6-bisphosphate(4-) <=> D-glyceraldehyde 3-phosphate + glycerone phosphate  (intracellular)
   Genes: Anamo_2026

2. D-glyceraldehyde-3-phosphate:NAD+ oxidoreductase (phosphorylating) (MNXR2549_i), EC 1.2.1.12, 1.2.1.13, 1.2.1.59
   H(+) + NADH(2-) + 3-phosphonato-D-glyceroyl phosphate(4-) <=> D-glyceraldehyde 3-phosphate + NAD(+) + phosphate  (intracellular)
   Genes: Anamo_0865

3. D-glyceraldehyde-3-phosphate aldose-ketose-isomerase (MNXR5115_i), EC 5.3.1.1
   glycerone phosphate <=> D-glyceraldehyde 3-phosphate  (intracellular)
   Genes: Anamo_0863

4. D-glyceraldehyde-3-phosphate:ferredoxin oxidoreductase (MNXR8399_i), EC 1.2.7.5, 1.2.7.6
   2 H(+) + 3-phospho-D-glycerate + 2 reduced ferredoxin <=> 2 oxidized ferredoxin + H2O + D-glyceraldehyde 3-phosphate  (intracellular)
   Genes: Anamo_0077 or Anamo_0095 or Anamo_1467 or Anamo_1576 or Anamo_1966

5. D-glyceraldehyde-3-phosphate:NADP+ oxidoreductase (phosphorylating) (MNXR2550_i), EC 1.2.1.13, 1.2.1.59
   H(+) + 3-phosphonato-D-glyceroyl phosphate(4-) + NADPH <=> NADP(+) + D-glyceraldehyde 3-phosphate + phosphate  (intracellular)
   Genes: Anamo_0865

6. D-glyceraldehyde 3-phosphate:NADP+ oxidoreductase (MNXR6972_i), EC 1.2.1.9
   H2O + NADP(+) + D-glyceraldehyde 3-phosphate <=> 2 H(+) + 3-phospho-D-glycerate + NADPH  (intracellular)
   Genes: Anamo_0077 or Anamo_0095 or Anamo_1467 or Anamo_1576 or Anamo_1966

7. 2-Phospho-D-glycerate 2,3-phosphomutase (MNXR4195_i), EC 5.4.2.1, 5.4.2.4
   3-phospho-D-glycerate <=> 2-phospho-D-glycerate  (intracellular)
   Genes: Anamo_0306 or Anamo_0341 or Anamo_1801 or Anamo_2077

8. 2-phospho-D-glycerate hydro-lyase (phosphoenolpyruvate-forming) (MNXR1898_i), EC 4.2.1.11
   H2O + phosphoenolpyruvate <=> 2-phospho-D-glycerate  (intracellular)
   Genes: Anamo_0435

9. ATP:3-phospho-D-glycerate 1-phosphotransferase (MNXR4189_i), EC 2.7.2.3
   3-phosphonato-D-glyceroyl phosphate(4-) + ADP <=> 3-phospho-D-glycerate + ATP  (intracellular)
   Genes: Anamo_0864

10. Ethanol:NADP+ oxidoreductase (MNXR649_i), EC 1.1.1.1, 1.1.1.184, 1.1.1.191, 1.1.1.2, 1.1.1.21, 1.1.1.215, 1.1.1.263, 1.1.1.265, 1.1.1.283, 1.1.1.71, 1.1.1.72, 1.1.1.79, 1.1.1.91
   H(+) + NADPH + acetaldehyde <=> ethanol + NADP(+)  (intracellular)
   Genes: Anamo_1314

11. ethanol:NAD+ oxidoreductase (MNXR648_i), EC 1.1.1.1, 1.1.1.6, 1.1.1.71, 1.1.1.78
   H(+) + NADH(2-) + acetaldehyde <=> ethanol + NAD(+)  (intracellular)
   Genes: Anamo_1314

12. ethanol:cytochrome c oxidoreductase (MNXR59803_i), EC 1.1.2.8
   2 H(+) + 2 ferrocytochrome c + acetaldehyde <=> 2 ferricytochrome c + ethanol  (intracellular)
   Genes: Anamo_1314

13. ethanol:cytochrome c oxidoreductase (MNXR61040_i), EC 1.1.2.7
   2 H(+) + 2 a reduced cytochrome cL + acetaldehyde <=> ethanol + 2 Cytochrome cL  (intracellular)
   Genes: Anamo_1314

14. enzyme N6-(dihydrolipoyl)lysine:NAD+ oxidoreductase (MNXR60456_i), EC 1.8.1.4
   H(+) + NADH(2-) + Enzyme N6-(lipoyl)lysine <=> dihydrolipoylprotein + NAD(+)  (intracellular)
   Genes: Anamo_1266 or Anamo_1899 or Anamo_0227 or Anamo_0228 or Anamo_0229 or Anamo_0720 or Anamo_0721 or Anamo_0722 or Anamo_0723 or Anamo_0787 or Anamo_0788 or Anamo_0789 or Anamo_0790 or Anamo_1259 or Anamo_1263 or Anamo_1264 or Anamo_1395 or Anamo_1396 or Anamo_1397

15. acetyl-CoA:enzyme N6-(dihydrolipoyl)lysine S-acetyltransferase (MNXR15075_i), EC 2.3.1.12
   dihydrolipoylprotein + acetyl-CoA(4-) <=> CoA + [Dihydrolipoyllysine-residue acetyltransferase] S-acetyldihydrolipoyllysine  (intracellular)
   Genes: Anamo_1259 or Anamo_1263 or Anamo_1264 or Anamo_1266 or Anamo_1899 or Anamo_1395 or Anamo_1396 or Anamo_1397

16. R03270 (MNXR59470_i), EC 1.2.4.1
   H(+) + [Dihydrolipoyllysine-residue acetyltransferase] S-acetyldihydrolipoyllysine + Thiamine diphosphate <=> 2-Hydroxyethyl-ThPP + Enzyme N6-(lipoyl)lysine  (intracellular)
   Genes: Anamo_1263 or Anamo_1264 or Anamo_1259 or Anamo_1266 or Anamo_1899 or Anamo_1395 or Anamo_1396 or Anamo_1397

17. pyruvate:thiamin diphosphate acetaldehydetransferase (decarboxylating) (MNXR59103_i), EC 1.2.4.1, 2.2.1.6, 4.1.1.1
   H(+) + H(+) + pyruvate + Thiamine diphosphate <=> CO(2) + 2-Hydroxyethyl-ThPP  (intracellular)
   Genes: Anamo_1263 or Anamo_1264 or Anamo_0148 or Anamo_0152 or Anamo_1291 or Anamo_1259 or Anamo_1266 or Anamo_1899 or Anamo_1395 or Anamo_1396 or Anamo_1397

18. ATP:oxaloacetate carboxy-lyase (transphosphorylating;phosphoenolpyruvate-forming) (MNXR4383_i), EC 4.1.1.49
   CO(2) + ADP + phosphoenolpyruvate <=> ATP + oxaloacetate  (intracellular)
   Genes: Anamo_1321

19. GTP:oxaloacetate carboxy-lyase (adding GTP;phosphoenolpyruvate-forming) (MNXR55831_i), EC 4.1.1.32
   H(+) + oxaloacetate + GTP <=> CO(2) + GDP(2-) + phosphoenolpyruvate  (intracellular)
   Genes: Anamo_1321

20. pyruvate:ferredoxin 2-oxidoreductase (CoA-acetylating) (MNXR56605_i), EC 1.2.7.-, 1.2.7.1
   H(+) + CO(2) + reduced ferredoxin + acetyl-CoA(4-) <=> CoA + oxidized ferredoxin + pyruvate  (intracellular)
   Genes: Anamo_1395 or Anamo_1396 or Anamo_1397 or Anamo_1259 or Anamo_1263 or Anamo_1264 or Anamo_1266 or Anamo_1899 or Anamo_1952 or Anamo_1752

21. ATP:pyruvate 2-O-phosphotransferase (MNXR4545_i), EC 2.7.1.40
   pyruvate + ATP <=> H(+) + ADP + phosphoenolpyruvate  (intracellular)
   Genes: Anamo_0663 or Anamo_1753

22. ITP:oxaloacetate carboxy-lyase (adding ITP; phosphoenolpyruvate-forming) (MNXR57656_i), EC 4.1.1.32, 4.1.1.49
   H(+) + CO(2) + phosphoenolpyruvate + IDP <=> ITP(3-) + oxaloacetate  (intracellular)
   Genes: Anamo_1321

23. ATP:D-fructose-6-phosphate 1-phosphotransferase (MNXR39694_i), EC 2.7.1.11
   H(+) + D-fructofuranose 1,6-bisphosphate(4-) + ADP <=> ATP + beta-D-fructofuranose 6-phosphate(2-)  (intracellular)
   Genes: Anamo_0574 or Anamo_1252 or Anamo_0646 or Anamo_2026

24. D-Fructose-1,6-bisphosphate 1-phosphohydrolase (MNXR39683_i), EC 3.1.3.11
   H2O + D-fructofuranose 1,6-bisphosphate(4-) <=> beta-D-fructofuranose 6-phosphate(2-) + phosphate  (intracellular)
   Genes: Anamo_0646 or Anamo_2026 or Anamo_0574 or Anamo_1252

25. alpha-D-Glucose 6-phosphate ketol-isomerase (MNXR35757_i), EC 5.3.1.9
   beta-D-fructofuranose 6-phosphate(2-) <=> alpha-D-glucose 6-phosphate(2-)  (intracellular)
   Genes: Anamo_1494

26. alpha-D-Glucose 6-phosphate ketol-isomerase (MNXR6501_i), EC 5.1.3.15, 5.3.1.9
   alpha-D-glucose 6-phosphate(2-) <=> beta-D-glucose 6-phosphate(2-)  (intracellular)
   Genes: Anamo_1494

27. D-glucose-6-phosphate aldose-ketose-isomerase (MNXR31472_i), EC 5.3.1.9
   beta-D-fructofuranose 6-phosphate(2-) <=> beta-D-glucose 6-phosphate(2-)  (intracellular)
   Genes: Anamo_1494

28. ATP:beta-D-glucose 6-phosphotransferase (MNXR5673_i), EC 2.7.1.1, 2.7.1.2
   H(+) + beta-D-glucose 6-phosphate(2-) + ADP <=> beta-D-glucose + ATP  (intracellular)
   Genes: Anamo_0236

29. Polyphosphate:D-glucose 6-phosphotransferase (MNXR14975_i), EC 2.7.1.63
   beta-D-glucose + an oligophosphate <=> an oligophosphate + beta-D-glucose 6-phosphate(2-)  (intracellular)
   Genes: Anamo_0236

30. Polyphosphate:D-glucose 6-phosphotransferase (MNXR14977_i), EC 2.7.1.63
   an oligophosphate + alpha-D-glucose <=> an oligophosphate + alpha-D-glucose 6-phosphate(2-)  (intracellular)
   Genes: Anamo_0236

31. ATP:alpha-D-glucose 6-phosphotransferase (MNXR14890_i), EC 2.7.1.1, 2.7.1.2
   H(+) + alpha-D-glucose 6-phosphate(2-) + ADP <=> ATP + alpha-D-glucose  (intracellular)
   Genes: Anamo_0236

32. alpha-D-Glucose 6-phosphate phosphohydrolase (MNXR14892_i), EC 3.1.3.9
   H2O + alpha-D-glucose 6-phosphate(2-) <=> phosphate + alpha-D-glucose  (intracellular)
   Genes: Anamo_0236

33. ADP:D-glucose 6-phosphotransferase (MNXR18584_i), EC 2.7.1.147
   H(+) + AMP + alpha-D-glucose 6-phosphate(2-) <=> ADP + alpha-D-glucose  (intracellular)
   Genes: Anamo_0236

34. ADP:D-glucose 6-phosphotransferase (MNXR18585_i), EC 2.7.1.147
   H(+) + AMP + beta-D-glucose 6-phosphate(2-) <=> beta-D-glucose + ADP  (intracellular)
   Genes: Anamo_0236

35. ADP:D-fructose-6-phosphate 1-phosphotransferase (MNXR39702_i), EC 2.7.1.146
   H(+) + AMP + D-fructofuranose 1,6-bisphosphate(4-) <=> ADP + beta-D-fructofuranose 6-phosphate(2-)  (intracellular)
   Genes: Anamo_0574 or Anamo_0646 or Anamo_1252 or Anamo_2026